867914.5 (emmamglass/PATHGENN): Vitamin B6 metabolism
Organism: Staphylococcus aureus LAC
7 reactions and 8 genes.
The model file names no subsystems; reactions are grouped by the subsystem or pathway that their identifiers have in BiGG, VMH, KEGG or MetaCyc, so a group may be only a fragment of its pathway.
The model names genes by KEGG entries, such as lcy:LC20004_06985. These are probably homologs, not this organism's own genes.

1. PYRIDOXINE-4-DEHYDROGENASE-RXN, EC 1.1.1.65
   Pyridoxol + NADP <-> Pyridoxal + NADPH + H+  (cytosol)
   Genes: lcy:LC20004_06985 or pcay:FRD00_18030 or eda:GWR55_17120

2. Rxnbwi-11.D, EC 2.7.1.35
   ATP + Pyridoxal <-> Pyridoxal phosphate + ADP + H+  (cytosol)
   Genes: sau:SA0537 or rsk:RSKD131_0231

3. NAD-dependent threonine 4-phosphate dehydrogenase, EC 1.1.1.262
   4-(Phosphonooxy)-threonine + NAD <-> 2-Amino-3-oxo-4-phosphonooxybutyrate + NADH + H+  (cytosol)
   Genes: rhj:HZY79_12550

4. rxn05116
   H+ + 2-Amino-3-oxo-4-phosphonooxybutyrate -> 3-Amino-2-oxopropyl phosphate + CO2  (cytosol)
   Genes: rhj:HZY79_12550

5. O-Phospho-4-hydroxy-L-threonine phospho-lyase (adding water), EC 4.2.3.1
   H2O + 4-(Phosphonooxy)-threonine -> 4-Hydroxy-L-threonine + Phosphate  (cytosol)
   Genes: cfm:BJL90_20215 or sam:MW1216

6. 2.7.1.35 (Plastidal), EC 2.7.1.-
   ATP + Pyridoxol <-> Pyridoxine phosphate + ADP + H+  (cytosol)
   Genes: sau:SA0537 or rsk:RSKD131_0231

7. 2.7.1.35 (Plastidal)
   PM + ATP <-> Pyridoxamine phosphate + ADP + H+  (cytosol)
   Genes: sau:SA0537 or rsk:RSKD131_0231